A KEGG organism pathway
Organism: Pectinophora gossypiella (pink bollworm) (Eukaryotes > Animals > Insects > Lepidoptera)
Genes are placed on KEGG's reference pathway by orthology. The organism may not use every step.

## Reactions
  epsilon-Caprolactone => 6-Hydroxyhexanoic acid. epsilon-Caprolactone + H2O <=> 6-Hydroxyhexanoic acid (R03751, EC 3.1.1.17). Catalysed by gluconolactonase: 126379750, 126379879, 126379880.
  6-Hydroxyhexanoic acid => Adipate semialdehyde. 6-Hydroxyhexanoic acid + NADP+ <=> Adipate semialdehyde + NADPH + H+ (R05231, EC 1.1.1.2). Catalysed by alcohol dehydrogenase (NADP+): 126374800, 126374822.
  1-Hydroxymethylnaphthalene => 1-Naphthaldehyde. 1-Hydroxymethylnaphthalene + NAD+ <=> 1-Naphthaldehyde + NADH + H+ (R06917, EC 1.1.1.1). Catalysed by S-(hydroxymethyl)glutathione dehydrogenase / alcohol dehydrogenase: Fdh (126372517).
  (2-Naphthyl)methanol => 2-Naphthaldehyde. (2-Naphthyl)methanol + NAD+ <=> 2-Naphthaldehyde + NADH + H+ (R06927, EC 1.1.1.1). Catalysed by S-(hydroxymethyl)glutathione dehydrogenase / alcohol dehydrogenase: Fdh.

The pathway described above: Degradation of aromatic compounds - Pectinophora gossypiella (pink bollworm)
KEGG pathway pgw01220
Class: Pathway map

Microorganisms are known to be capable of degrading diverse chemical substances including man-made chemicals in the environment that are mostly aromatic compounds. This diagram illustrates combination patterns of reaction modules for biodegradation of aromatic compounds, consisting of three main types of ring dihydroxylation modules, followed by meta- or ortho-cleavage modules, together with an optional preprocessing module for converting methyl group to carboxyl group on the aromatic ring.
